Biosynthesis of cofactors - Anaerococcus obesiensis
KEGG pathway aob01240
Organism: Anaerococcus obesiensis (Prokaryotes > Bacteria > other Bacillota > Anaerococcus)
Genes are placed on KEGG's reference pathway by orthology. The organism may not use every step.
Class: Pathway map

[Coenzyme A biosynthesis, pantothenate => CoA (module M00120, complete in this genome)]
1. Pantothenate => D-4'-Phosphopantothenate. ATP + Pantothenate <=> ADP + D-4'-Phosphopantothenate (R03018, EC 2.7.1.33). Catalysed by type III pantothenate kinase: I6H46_05800.
2. D-4'-Phosphopantothenate => (R)-4'-Phosphopantothenoyl-L-cysteine. CTP + D-4'-Phosphopantothenate + L-Cysteine <=> CMP + Diphosphate + (R)-4'-Phosphopantothenoyl-L-cysteine (R04231, EC 6.3.2.5). Catalysed by phosphopantothenoylcysteine decarboxylase / phosphopantothenate---cysteine ligase: coaBC (I6H46_08240).
3. (R)-4'-Phosphopantothenoyl-L-cysteine => Pantetheine 4'-phosphate. (R)-4'-Phosphopantothenoyl-L-cysteine <=> Pantetheine 4'-phosphate + CO2 (R03269, EC 4.1.1.36). Catalysed by phosphopantothenoylcysteine decarboxylase / phosphopantothenate---cysteine ligase: coaBC.
4. Pantetheine 4'-phosphate => Dephospho-CoA. ATP + Pantetheine 4'-phosphate <=> Diphosphate + Dephospho-CoA (R03035, EC 2.7.7.3). Catalysed by pantetheine-phosphate adenylyltransferase: coaD (I6H46_08665).
5. Dephospho-CoA => CoA. ATP + Dephospho-CoA <=> ADP + CoA (R00130, EC 2.7.1.24). Catalysed by dephospho-CoA kinase: I6H46_06735.

[Riboflavin biosynthesis, plants and bacteria, GTP => riboflavin/FMN/FAD (module M00125, partly present)]
1. GTP => 2,5-Diamino-6-(5-phospho-D-ribosylamino)pyrimidin-4(3H)-one. GTP + 4 H2O <=> Formate + 2,5-Diamino-6-(5-phospho-D-ribosylamino)pyrimidin-4(3H)-one + 2 Orthophosphate (R00425, EC 3.5.4.25). Catalysed by 3,4-dihydroxy 2-butanone 4-phosphate synthase / GTP cyclohydrolase II: I6H46_07555.
2. 2,5-Diamino-6-(5-phospho-D-ribosylamino)pyrimidin-4(3H)-one => 5-Amino-6-(5'-phosphoribosylamino)uracil. 2,5-Diamino-6-(5-phospho-D-ribosylamino)pyrimidin-4(3H)-one + H2O <=> 5-Amino-6-(5'-phosphoribosylamino)uracil + Ammonia (R03459, EC 3.5.4.26). Catalysed by diaminohydroxyphosphoribosylaminopyrimidine deaminase / 5-amino-6-(5-phosphoribosylamino)uracil reductase: ribD (I6H46_07545).
3. 5-Amino-6-(5'-phosphoribosylamino)uracil => 5-Amino-6-(5'-phospho-D-ribitylamino)uracil. 5-Amino-6-(5'-phospho-D-ribitylamino)uracil + NADP+ <=> 5-Amino-6-(5'-phosphoribosylamino)uracil + NADPH + H+ (R03458, EC 1.1.1.193). Catalysed by diaminohydroxyphosphoribosylaminopyrimidine deaminase / 5-amino-6-(5-phosphoribosylamino)uracil reductase: ribD.
4. 5-Amino-6-(5'-phospho-D-ribitylamino)uracil => 5-Amino-6-(1-D-ribitylamino)uracil. Reaction R07280. No gene is listed for this step.
5. New starting compound: D-Ribulose 5-phosphate => L-3,4-Dihydroxybutan-2-one 4-phosphate. D-Ribulose 5-phosphate <=> L-3,4-Dihydroxybutan-2-one 4-phosphate + Formate (R07281, EC 4.1.99.12). Catalysed by 3,4-dihydroxy 2-butanone 4-phosphate synthase / GTP cyclohydrolase II: I6H46_07555.
6. 5-Amino-6-(1-D-ribitylamino)uracil + L-3,4-Dihydroxybutan-2-one 4-phosphate => 6,7-Dimethyl-8-(D-ribityl)lumazine. 5-Amino-6-(1-D-ribitylamino)uracil + L-3,4-Dihydroxybutan-2-one 4-phosphate <=> 6,7-Dimethyl-8-(D-ribityl)lumazine + 2 H2O + Orthophosphate (R04457, EC 2.5.1.78). Catalysed by 6,7-dimethyl-8-ribityllumazine synthase: I6H46_07560.
7. 6,7-Dimethyl-8-(D-ribityl)lumazine => Riboflavin. 2 6,7-Dimethyl-8-(D-ribityl)lumazine <=> Riboflavin + 5-Amino-6-(1-D-ribitylamino)uracil (R00066, EC 2.5.1.9). Catalysed by riboflavin synthase: I6H46_07550.
8. Riboflavin => FMN. ATP + Riboflavin <=> ADP + FMN (R00549, EC 2.7.1.26). Catalysed by riboflavin kinase / FMN adenylyltransferase: I6H46_05735.
9. FMN => FAD. ATP + FMN <=> Diphosphate + FAD (R00161, EC 2.7.7.2). Catalysed by riboflavin kinase / FMN adenylyltransferase: I6H46_05735.

[Thiamine biosynthesis, prokaryotes, AIR (+ DXP/tyrosine) => TMP/TPP (module M00127, partly present)]
1. Sulfur-carrier protein => Adenylyl-[sulfur-carrier protein]. Sulfur-carrier protein + ATP <=> Adenylyl-[sulfur-carrier protein] + Diphosphate (R07459, EC 2.7.7.73). Catalysed by sulfur carrier protein ThiS adenylyltransferase: thiF (I6H46_01310).
2. Adenylyl-[sulfur-carrier protein] => Thiocarboxy-[sulfur-carrier protein]. [Enzyme]-S-sulfanylcysteine + Adenylyl-[sulfur-carrier protein] + Reduced acceptor <=> AMP + Thiocarboxy-[sulfur-carrier protein] + [Enzyme]-cysteine + Acceptor (R07461, EC 2.8.1.4). Catalysed by tRNA uracil 4-sulfurtransferase: thiI (I6H46_08035).
3. New starting compound: L-Tyrosine => Iminoglycine. L-Tyrosine + S-Adenosyl-L-methionine + Reduced acceptor <=> Iminoglycine + 4-Cresol + 5'-Deoxyadenosine + L-Methionine + Acceptor (R10246, EC 4.1.99.19). Catalysed by 2-iminoacetate synthase: thiH (I6H46_01300).
4. 1-Deoxy-D-xylulose 5-phosphate + Iminoglycine + Thiocarboxy-[sulfur-carrier protein] => 2-[(2R,5Z)-2-Carboxy-4-methylthiazol-5(2H)-ylidene]ethyl phosphate. 1-Deoxy-D-xylulose 5-phosphate + Iminoglycine + Thiocarboxy-[sulfur-carrier protein] <=> 2-[(2R,5Z)-2-Carboxy-4-methylthiazol-5(2H)-ylidene]ethyl phosphate + Sulfur-carrier protein + 2 H2O (R10247, EC 2.8.1.10). Catalysed by thiazole synthase: I6H46_01305.
5. 2-[(2R,5Z)-2-Carboxy-4-methylthiazol-5(2H)-ylidene]ethyl phosphate => 2-(2-Carboxy-4-methylthiazol-5-yl)ethyl phosphate. Reaction R09977. No gene is listed for this step.
6. New starting compound: Aminoimidazole ribotide => 4-Amino-2-methyl-5-(phosphooxymethyl)pyrimidine. Aminoimidazole ribotide + S-Adenosyl-L-methionine <=> 4-Amino-2-methyl-5-(phosphooxymethyl)pyrimidine + 5'-Deoxyadenosine + L-Methionine + Formate + CO (R03472, EC 4.1.99.17). Catalysed by phosphomethylpyrimidine synthase: thiC (I6H46_09075).
7. 4-Amino-2-methyl-5-(phosphooxymethyl)pyrimidine => 4-Amino-5-hydroxymethyl-2-methylpyrimidine diphosphate. ATP + 4-Amino-2-methyl-5-(phosphooxymethyl)pyrimidine <=> ADP + 4-Amino-5-hydroxymethyl-2-methylpyrimidine diphosphate (R04509, EC 2.7.4.7). Catalysed by hydroxymethylpyrimidine/phosphomethylpyrimidine kinase: thiD (I6H46_04000).
8. 4-Amino-5-hydroxymethyl-2-methylpyrimidine diphosphate + 2-(2-Carboxy-4-methylthiazol-5-yl)ethyl phosphate => Thiamin monophosphate. Reaction R10712. No gene is listed for this step.
9. Thiamin monophosphate => Thiamin diphosphate. Reaction R00617. No gene is listed for this step.

[De novo pyrimidine biosynthesis, glutamine (+ PRPP) => UMP (module M00051, partly present)]
1. L-Glutamine => Carbamoyl phosphate. Reaction R00575. No gene is listed for this step.
2. Carbamoyl phosphate => N-Carbamoyl-L-aspartate. Carbamoyl phosphate + L-Aspartate <=> Orthophosphate + N-Carbamoyl-L-aspartate (R01397, EC 2.1.3.2). Catalysed by aspartate carbamoyltransferase catalytic subunit: pyrB (I6H46_08420); aspartate carbamoyltransferase regulatory subunit: I6H46_08415.
3. N-Carbamoyl-L-aspartate => (S)-Dihydroorotate. (S)-Dihydroorotate + H2O <=> N-Carbamoyl-L-aspartate (R01993, EC 3.5.2.3). Catalysed by dihydroorotase: I6H46_08410.
4. (S)-Dihydroorotate => Orotate. (S)-Dihydroorotate + NAD+ <=> Orotate + H+ + NADH (R01869, EC 1.3.1.14). Catalysed by dihydroorotate dehydrogenase electron transfer subunit: I6H46_08400; dihydroorotate dehydrogenase (NAD+) catalytic subunit: I6H46_08395.
5. Orotate + 5-Phospho-alpha-D-ribose 1-diphosphate => Orotidine 5'-phosphate. Orotidine 5'-phosphate + Diphosphate <=> Orotate + 5-Phospho-alpha-D-ribose 1-diphosphate (R01870, EC 2.4.2.10). Catalysed by orotate phosphoribosyltransferase: I6H46_08390.
6. Orotidine 5'-phosphate => UMP. Orotidine 5'-phosphate <=> UMP + CO2 (R00965, EC 4.1.1.23). Catalysed by orotidine-5'-phosphate decarboxylase: pyrF (I6H46_08405).

[Molybdenum cofactor biosynthesis, GTP => molybdenum cofactor (module M00880, partly present)]
1. GTP => (8S)-3',8-Cyclo-7,8-dihydroguanosine 5'-triphosphate. GTP + S-Adenosyl-L-methionine + Reduced acceptor <=> (8S)-3',8-Cyclo-7,8-dihydroguanosine 5'-triphosphate + 5'-Deoxyadenosine + L-Methionine + Acceptor (R09394, EC 4.1.99.22). Catalysed by GTP 3',8-cyclase: moaA (I6H46_01730).
2. (8S)-3',8-Cyclo-7,8-dihydroguanosine 5'-triphosphate => Precursor Z. (8S)-3',8-Cyclo-7,8-dihydroguanosine 5'-triphosphate + H2O <=> Precursor Z + Diphosphate (R11372, EC 4.6.1.17). Catalysed by cyclic pyranopterin monophosphate synthase: moaC (I6H46_01725).
3. Precursor Z => Molybdopterin. Reaction R09395. No gene is listed for this step.
4. Molybdopterin => Adenylated molybdopterin. ATP + Molybdopterin <=> Diphosphate + Adenylated molybdopterin (R09726, EC 2.7.7.75). Catalysed by molybdopterin adenylyltransferase: I6H46_01720.
5. Adenylated molybdopterin => Molybdoenzyme molybdenum cofactor. Adenylated molybdopterin + Molybdate <=> Molybdoenzyme molybdenum cofactor + AMP + H2O (R09735, EC 2.10.1.1). Catalysed by molybdopterin molybdotransferase: I6H46_04985.

[C1-unit interconversion, prokaryotes (module M00140, partly present)]
1. Tetrahydrofolate => 5,10-Methylenetetrahydrofolate. Reaction R00945. No gene is listed for this step.
2. 5,10-Methylenetetrahydrofolate <=> 5,10-Methenyltetrahydrofolate. 5,10-Methylenetetrahydrofolate + NADP+ <=> 5,10-Methenyltetrahydrofolate + NADPH (R01220, EC 1.5.1.5). Catalysed by methylenetetrahydrofolate dehydrogenase (NADP+) / methenyltetrahydrofolate cyclohydrolase: I6H46_08860.
3. 5,10-Methenyltetrahydrofolate <=> 10-Formyltetrahydrofolate. 5,10-Methenyltetrahydrofolate + H2O <=> 10-Formyltetrahydrofolate + H+ (R01655, EC 3.5.4.9). Catalysed by methylenetetrahydrofolate dehydrogenase (NADP+) / methenyltetrahydrofolate cyclohydrolase: I6H46_08860; methenyltetrahydrofolate cyclohydrolase: I6H46_02825.
4. 10-Formyltetrahydrofolate => Tetrahydrofolate. Tetrahydrofolate + Formate + ATP <=> ADP + Orthophosphate + 10-Formyltetrahydrofolate (R00943, EC 6.3.4.3). Catalysed by formate--tetrahydrofolate ligase: I6H46_08370.

[Further reactions]
  L-Glutamate => L-Glutamyl-tRNA(Glu). tRNA(Glu) + L-Glutamate + ATP <=> L-Glutamyl-tRNA(Glu) + Diphosphate + AMP (R05578, EC 6.1.1.24). Catalysed by nondiscriminating glutamyl-tRNA synthetase: I6H46_03620.
  3-Ketoglutaryl-[acp] methyl ester => 3-Hydroxyglutaryl-[acp] methyl ester. 3-Ketoglutaryl-[acp] methyl ester + NADPH + H+ <=> 3-Hydroxyglutaryl-[acp] methyl ester + NADP+ (R10116, EC 1.1.1.100). Catalysed by 3-oxoacyl-[acyl-carrier protein] reductase: fabG (I6H46_05565).
  3-Ketopimeloyl-[acp] methyl ester => 3-Hydroxypimeloyl-[acp] methyl ester. 3-Ketopimeloyl-[acp] methyl ester + NADPH + H+ <=> 3-Hydroxypimeloyl-[acp] methyl ester + NADP+ (R10120, EC 1.1.1.100). Catalysed by 3-oxoacyl-[acyl-carrier protein] reductase: fabG.
  1,4-Dihydroxy-2-naphthoate + all-trans-Polyprenyl diphosphate => Demethylmenaquinol. all-trans-Polyprenyl diphosphate + 1,4-Dihydroxy-2-naphthoate <=> Demethylmenaquinol + Diphosphate + CO2 (R10757, EC 2.5.1.74). Catalysed by 1,4-dihydroxy-2-naphthoate polyprenyltransferase: I6H46_02045.
  Demethylmenaquinol => Menaquinol. Demethylmenaquinol + S-Adenosyl-L-methionine <=> Menaquinol + S-Adenosyl-L-homocysteine (R09736, EC 2.1.1.163). Catalysed by demethylmenaquinone methyltransferase / 2-methoxy-6-polyprenyl-1,4-benzoquinol methylase: I6H46_02040.
  2-Methoxy-6-all-trans-polyprenyl-1,4-benzoquinol => 5-Methoxy-2-methyl-3-(all-trans-polyprenyl)benzene-1,4-diol. S-Adenosyl-L-methionine + 2-Methoxy-6-all-trans-polyprenyl-1,4-benzoquinol <=> S-Adenosyl-L-homocysteine + 5-Methoxy-2-methyl-3-(all-trans-polyprenyl)benzene-1,4-diol (R09737, EC 2.1.1.201). Catalysed by demethylmenaquinone methyltransferase / 2-methoxy-6-polyprenyl-1,4-benzoquinol methylase: I6H46_02040.
  N1-(5-Phospho-alpha-D-ribosyl)-5,6-dimethylbenzimidazole => alpha-Ribazole. N1-(5-Phospho-alpha-D-ribosyl)-5,6-dimethylbenzimidazole + H2O <=> alpha-Ribazole + Orthophosphate (R04594, EC 3.1.3.73). Catalysed by alpha-ribazole phosphatase: I6H46_08445.
  Nicotinate D-ribonucleotide => Deamino-NAD+. ATP + Nicotinate D-ribonucleotide <=> Diphosphate + Deamino-NAD+ (R03005, EC 2.7.7.18). Catalysed by nicotinate-nucleotide adenylyltransferase: nadD (I6H46_08065).
  Deamino-NAD+ => NAD+. ATP + Deamino-NAD+ + L-Glutamine + H2O <=> AMP + Diphosphate + NAD+ + L-Glutamate (R00257, EC 6.3.5.1). Catalysed by NAD+ synthase (glutamine-hydrolysing): nadE (I6H46_05435).
  D-Fructose 6-phosphate => D-Mannose 6-phosphate. D-Mannose 6-phosphate <=> D-Fructose 6-phosphate (R00772, EC 5.3.1.8). Catalysed by mannose-6-phosphate isomerase: I6H46_03435.
  Dihydropteroate => Dihydrofolate. ATP + Dihydropteroate + L-Glutamate <=> ADP + Orthophosphate + Dihydrofolate (R02237, EC 6.3.2.12, 6.3.2.17). Catalysed by dihydrofolate synthase / folylpolyglutamate synthase: I6H46_07695.
  Dihydrofolate <=> Tetrahydrofolate. Tetrahydrofolate + NAD+ <=> Dihydrofolate + NADH + H+ (R00936, EC 1.5.1.3). Catalysed by dihydrofolate reductase: I6H46_04885.
  Dihydrofolate <=> Tetrahydrofolate. Tetrahydrofolate + NADP+ <=> Dihydrofolate + NADPH + H+ (R00939, EC 1.5.1.3). Catalysed by dihydrofolate reductase: I6H46_04885.
  Thiamine => Thiamin diphosphate. ATP + Thiamine <=> AMP + Thiamin diphosphate (R00619, EC 2.7.6.2). Catalysed by thiamine pyrophosphokinase: I6H46_04450.
  Dethiobiotin => Biotin. Dethiobiotin + Sulfur donor + 2 S-Adenosyl-L-methionine + 2 e- + 2 H+ <=> Biotin + 2 L-Methionine + 2 5'-Deoxyadenosine (R01078, EC 2.8.1.6). Catalysed by biotin synthase: hydE (I6H46_04895).
  L-Aspartate => beta-Alanine. L-Aspartate <=> beta-Alanine + CO2 (R00489, EC 4.1.1.11). Catalysed by aspartate 1-decarboxylase: I6H46_03510.
  (R)-Pantoate + beta-Alanine => Pantothenate. ATP + (R)-Pantoate + beta-Alanine <=> AMP + Diphosphate + Pantothenate (R02473, EC 6.3.2.1). Catalysed by pantoate--beta-alanine ligase: I6H46_03505.
  3-Aminopropanal => beta-Alanine. 3-Aminopropanal + NAD+ + H2O <=> beta-Alanine + NADH + H+ (R00904, EC 1.2.1.3). Catalysed by aldehyde dehydrogenase (NAD+): I6H46_08895.
  AMP => ADP. ATP + AMP <=> 2 ADP (R00127, EC 2.7.4.3). Catalysed by adenylate kinase: I6H46_04795.
  L-Glutamate => gamma-L-Glutamyl-L-cysteine. ATP + L-Glutamate + L-Cysteine <=> ADP + Orthophosphate + gamma-L-Glutamyl-L-cysteine (R00894, EC 6.3.2.2). Catalysed by glutamate---cysteine ligase: I6H46_03285.
  D-Ribose 5-phosphate + D-Glyceraldehyde 3-phosphate + L-Glutamine => Pyridoxal phosphate. D-Ribose 5-phosphate + D-Glyceraldehyde 3-phosphate + L-Glutamine <=> Pyridoxal phosphate + L-Glutamate + 3 H2O + Orthophosphate (R10089, EC 4.3.3.6). Catalysed by pyridoxal 5'-phosphate synthase pdxS subunit: pdxS (I6H46_05575).
  GTP => 7,8-Dihydroneopterin 3'-triphosphate. GTP + H2O <=> 7,8-Dihydroneopterin 3'-triphosphate + Formate (R00424, EC 3.5.4.16). Catalysed by GTP cyclohydrolase I: I6H46_08875.
  NAD+ => NADP+. ATP + NAD+ <=> ADP + NADP+ (R00104, EC 2.7.1.23). Catalysed by NAD+ kinase: I6H46_07780.
  Dihydrofolate <=> Folate. Dihydrofolate + NAD+ <=> Folate + NADH + H+ (R02235, EC 1.5.1.3). Catalysed by dihydrofolate reductase: I6H46_04885.
  Folate => Tetrahydrofolate. Tetrahydrofolate + 2 NAD+ <=> Folate + 2 NADH + 2 H+ (R00937, EC 1.5.1.3). Catalysed by dihydrofolate reductase: I6H46_04885.
  Tetrahydrofolate <=> THF-L-glutamate. ATP + Tetrahydrofolate + L-Glutamate <=> ADP + Orthophosphate + THF-L-glutamate (R00942, EC 6.3.2.17). Catalysed by dihydrofolate synthase / folylpolyglutamate synthase: I6H46_07695.
  Folate => Tetrahydrofolate. Tetrahydrofolate + 2 NADP+ <=> Folate + 2 NADPH + 2 H+ (R00940, EC 1.5.1.3). Catalysed by dihydrofolate reductase: I6H46_04885.
  Dihydrofolate <=> Folate. Dihydrofolate + NADP+ <=> Folate + NADPH + H+ (R02236, EC 1.5.1.3). Catalysed by dihydrofolate reductase: I6H46_04885.
  4-Amino-5-hydroxymethyl-2-methylpyrimidine => 4-Amino-2-methyl-5-(phosphooxymethyl)pyrimidine. ATP + 4-Amino-5-hydroxymethyl-2-methylpyrimidine <=> ADP + 4-Amino-2-methyl-5-(phosphooxymethyl)pyrimidine (R03471, EC 2.7.1.49). Catalysed by hydroxymethylpyrimidine/phosphomethylpyrimidine kinase: thiD.
  5-(2-Hydroxyethyl)-4-methylthiazole => 4-Methyl-5-(2-phosphooxyethyl)thiazole. ATP + 5-(2-Hydroxyethyl)-4-methylthiazole <=> ADP + 4-Methyl-5-(2-phosphooxyethyl)thiazole (R04448, EC 2.7.1.50). Catalysed by hydroxyethylthiazole kinase: thiM (I6H46_01290).
  Pyridoxal <=> Pyridoxal phosphate. ATP + Pyridoxal <=> ADP + Pyridoxal phosphate (R00174, EC 2.7.1.35). Catalysed by pyridoxine kinase: I6H46_04605.
  L-Methionine => S-Adenosyl-L-methionine. Orthophosphate + Diphosphate + S-Adenosyl-L-methionine <=> ATP + L-Methionine + H2O (R00177, EC 2.5.1.6). Catalysed by S-adenosylmethionine synthetase: I6H46_03470.
  Nicotinamide => Nicotinate. Nicotinamide + H2O <=> Nicotinate + Ammonia (R01268, EC 3.5.1.19). Catalysed by nicotinamidase/pyrazinamidase: I6H46_01460.
  Nicotinate => Nicotinate D-ribonucleotide. Nicotinate D-ribonucleotide + Diphosphate + ADP + Orthophosphate <=> Nicotinate + 5-Phospho-alpha-D-ribose 1-diphosphate + ATP + H2O + H+ (R01724, EC 6.3.4.21). Catalysed by nicotinate phosphoribosyltransferase: I6H46_03365.
  Pyridoxine <=> Pyridoxine phosphate. ATP + Pyridoxine <=> ADP + Pyridoxine phosphate (R01909, EC 2.7.1.35). Catalysed by pyridoxine kinase: I6H46_04605.
  L-Cysteine => [Enzyme]-S-sulfanylcysteine. [Enzyme]-cysteine + L-Cysteine <=> [Enzyme]-S-sulfanylcysteine + L-Alanine (R07460, EC 2.8.1.7). Catalysed by cysteine desulfurase: I6H46_05645, I6H46_08030.
  7,8-Dihydrobiopterin => Tetrahydrobiopterin. Tetrahydrobiopterin + NADP+ <=> 7,8-Dihydrobiopterin + NADPH + H+ (R11765, EC 1.5.1.3). Catalysed by dihydrofolate reductase: I6H46_04885.
  THF-polyglutamate <=> THF-polyglutamate. ATP + THF-polyglutamate(n) + L-Glutamate <=> ADP + Orthophosphate + THF-polyglutamate(n+1) (R04241, EC 6.3.2.17). Catalysed by dihydrofolate synthase / folylpolyglutamate synthase: I6H46_07695.

[Modules complete in this genome]
  Coenzyme A biosynthesis, pantothenate => CoA (M00120)
